# Cardiolipin Biosynthesis CL(8:0/18:0/i-18:0/i-21:0) (SMP0239528)

Organism: Homo sapiens
Category: Metabolite Pathway / Metabolic

## Summary
Cardiolipin (CL) is an important component of the inner mitochondrial membrane where it constitutes about 20% of the total lipid composition. It is essential for the optimal function of numerous enzymes that are involved in mitochondrial energy metabolism (Wikipedia). Cardiolipin biosynthesis occurs mainly in the mitochondria, but there also exists an alternative synthesis route for CDP-diacylglycerol that takes place in the endoplasmic reticulum. This second route may supplement this pathway. All membrane-localized enzymes are coloured dark green in the image. First, dihydroxyacetone phosphate (or glycerone phosphate) from glycolysis is used by the cytosolic enzyme glycerol-3-phosphate dehydrogenase [NAD(+)] to synthesize sn-glycerol 3-phosphate. Second, the mitochondrial outer membrane enzyme glycerol-3-phosphate acyltransferase esterifies an acyl-group to the sn-1 position of sn-glycerol 3-phosphate to form 1-acyl-sn-glycerol 3-phosphate (lysophosphatidic acid or LPA). Third, the enzyme 1-acyl-sn-glycerol-3-phosphate acyltransferase converts LPA into phosphatidic acid (PA or 1,2-diacyl-sn-glycerol 3-phosphate) by esterifying an acyl-group to the sn-2 position of the glycerol backbone. PA is then transferred to the inner mitochondrial membrane to continue cardiolipin synthesis. Fourth, magnesium-dependent phosphatidate cytidylyltransferase catalyzes the conversion of PA into CDP-diacylglycerol. Fifth, CDP-diacylglycerol--glycerol-3-phosphate 3-phosphatidyltransferase synthesizes phosphatidylglycerophosphate (PGP). Sixth, phosphatidylglycerophosphatase and protein-tyrosine phosphatase dephosphorylates PGP to form phosphatidylglycerol (PG). Last, cardiolipin synthase catalyzes the synthesis of cardiolipin by transferring a phosphatidyl group from a second CDP-diacylglycerol to PG. It requires a divalent metal cation cofactor.

## Proteins
Glycerol-3-phosphate dehydrogenase [NAD(+)], cytoplasmic (GPD1, P21695); 1-Acyl-sn-glycerol-3-phosphate acyltransferase epsilon (AGPAT5, Q9NUQ2); Phosphatidate cytidylyltransferase 2 (CDS2, O95674); CDP-diacylglycerol--glycerol-3-phosphate 3-phosphatidyltransferase, mitochondrial (PGS1, Q32NB8); Phosphatidylglycerophosphatase and protein-tyrosine phosphatase 1 (PTPMT1, Q8WUK0); Cardiolipin synthase (CRLS1, Q9UJA2); Glycerol-3-phosphate acyltransferase

## Genes in the diagram
GPAM

## Metabolites
CDP-DG(i-18:0/i-21:0); Coenzyme A; Cytidine monophosphate; Cytidine triphosphate; Dihydroxyacetone phosphate; Glycerol 3-phosphate; Hydrogen Ion; LysoPA(8:0/0:0); NAD; NADH; Octanoyl-CoA; PA(8:0/18:0); PG(16:0/16:0); Phosphate; Pyrophosphate; Stearoyl-CoA; Water

## Reactions among these elements
1. Dihydroxyacetone phosphate + NADH => Glycerol 3-phosphate + NAD; catalyst: Glycerol-3-phosphate dehydrogenase [NAD(+)], cytoplasmic (GPD1)
2. Octanoyl-CoA + Glycerol 3-phosphate => Coenzyme A + LysoPA(8:0/0:0); catalyst: Glycerol-3-phosphate acyltransferase (GPAM)
3. LysoPA(8:0/0:0) + Stearoyl-CoA => Coenzyme A + PA(8:0/18:0); catalyst: 1-Acyl-sn-glycerol-3-phosphate acyltransferase epsilon

## References
PMID 16678169, PMID 21173190, PMID 22409430, PMID 16460752, PMID 24549054, PMID 7772607, PMID 14702039, PMID 17974005